Pentose phosphate pathway in Campylobacter coli 1148
Subsystem of AGORA2 Campylobacter coli 1148, a genome-scale metabolic model of Campylobacter coli 1148, version 2.01. It holds 8 reactions and 11 genes.

1. Sedoheptulose 1,7-bisphosphate D-glyceraldehyde-3-phosphate-lyase, EC 4.1.2.13
   Sedoheptulose 1,7-bisphosphate ⇌ Dihydroxyacetone phosphate + D-Erythrose 4-phosphate  (cytosol)
   Genes: CCO25_RS02790
   MetaNetX MNXR2186

2. Transaldolase, EC 2.2.1.2
   Glyceraldehyde 3-phosphate + Sedoheptulose 7-phosphate ⇌ D-Erythrose 4-phosphate + D-Fructose 6-phosphate  (cytosol)
   Genes: 887292.3.1238_41.peg
   KEGG R01827; MetaNetX MNXR104715

3. Transketolase, EC 2.2.1.1
   D-Erythrose 4-phosphate + D-xylulose 5-phosphate(2-) ⇌ D-Fructose 6-phosphate + Glyceraldehyde 3-phosphate  (cytosol)
   Genes: 887292.3.1055_42.peg
   KEGG R01830; MetaNetX MNXR104869

4. D-xylulose-5-phosphate:thiamin diphosphate glycolaldehydetransferase
   H+ + Thiamine diphosphate + D-xylulose 5-phosphate(2-) ⇌ alpha,beta-Dihydroxyethyl-ThDP + Glyceraldehyde 3-phosphate  (cytosol)
   Genes: WP_002799805.1

5. Transketolase, EC 2.2.1.1
   alpha-D-Ribose 5-phosphate + D-xylulose 5-phosphate(2-) ⇌ Glyceraldehyde 3-phosphate + Sedoheptulose 7-phosphate  (cytosol)
   Genes: 887292.3.1055_42.peg
   MetaNetX MNXR104868

6. Phosphoribosylpyrophosphate Synthetase, EC 2.7.6.1
   ATP + alpha-D-Ribose 5-phosphate ⇌ AMP + H+ + 5-Phospho-alpha-D-ribose 1-diphosphate  (cytosol)
   Genes: CCO25_RS05695 or FOC43_RS02890 [WP_002779602.1]
   MetaNetX MNXR103215

7. Ribose-5-Phosphate Isomerase, EC 5.3.1.6
   alpha-D-Ribose 5-phosphate ⇌ D-ribulose 5-phosphate(2-)  (cytosol)
   Genes: 887292.3.602_40.peg
   MetaNetX MNXR104084

8. Ribulose 5-Phosphate 3-Epimerase, EC 5.1.3.1
   D-ribulose 5-phosphate(2-) ⇌ D-xylulose 5-phosphate(2-)  (cytosol)
   Genes: (WP_002804935.1 or CCO25_RS01460) or (CCO25_RS03065 or WP_002795134.1)
   KEGG R01529; MetaNetX MNXR104083

Genes: CCO25_RS02790, CCO25_RS05695, FOC43_RS02890, WP_002804935.1, CCO25_RS01460, CCO25_RS03065, WP_002795134.1, 887292.3.602_40.peg, 887292.3.1238_41.peg, WP_002799805.1, 887292.3.1055_42.peg